Gut microbiome atlas model msp_0050: Nicotinate and nicotinamide metabolism
Organism: Anaerobutyricum hallii (metagenomic species pangenome msp_0050)
23 reactions.
The model file names no subsystems; reactions are grouped by the subsystem or pathway that their identifiers have in BiGG, VMH, KEGG or MetaCyc, so a group may be only a fragment of its pathway.

reaction | equation | compartment | EC | gene rule | PMID
rxn00076: NAD+ phosphohydrolase | H2O + NAD => AMP + Nicotinamide ribonucleotide | cytosol | 3.6.1.22, 3.6.1.9 | - | -
rxn00105: ATP:nicotinamide-nucleotide adenylyltransferase | ATP + Nicotinamide ribonucleotide <=> NAD + PPi | cytosol | 2.7.7.1, 2.7.7.18 | - | -
rxn01669: Nicotinamide-D-ribonucleotide amidohydrolase | H2O + Nicotinamide ribonucleotide => NH3 + Nicotinate ribonucleotide | cytosol | 3.5.1.42 | - | -
rxn01265: Nicotinate D-ribonucleotide:pyrophosphate phosphoribosyltransferase | PPi + Nicotinate ribonucleotide <=> H+ + PRPP + Niacin | cytosol | 2.4.2.11 | - | -
rxn02402: Nicotinate-nucleotide:pyrophosphate phosphoribosyltransferase | CO2 + PPi + Nicotinate ribonucleotide <=> 2 H+ + PRPP + Quinolinate | cytosol | 2.4.2.19 | - | -
rxn01647: Nicotinate D-ribonucleoside:orthophosphate ribosyltransferase | Phosphate + Nicotinate D-ribonucleoside <=> Niacin + Ribose 1-phosphate | cytosol | 2.4.2.1 | - | -
rxn01646: N-Ribosylnicotinamide:orthophosphate ribosyltransferase | Phosphate + N-Ribosylnicotinamide <=> Nicotinamide + Ribose 1-phosphate | cytosol | 2.4.2.1 | - | -
rxn00938: Nicotinamide amidohydrolase | H2O + Nicotinamide => NH3 + Niacin | cytosol | 3.5.1.19 | - | -
rxn02155: ATP:nicotinamide-nucleotide adenylyltransferase | ATP + Nicotinate ribonucleotide <=> PPi + Deamido-NAD | cytosol | 2.7.7.1, 2.7.7.18 | - | -
rxn00138: Deamino-NAD+:ammonia ligase (AMP-forming) | ATP + NH3 + Deamido-NAD => NAD + PPi + AMP | cytosol | 6.3.1.5 | - | -
rxn00190: Deamido-NAD+:L-glutamine amido-ligase (AMP-forming) | H2O + ATP + L-Glutamine + Deamido-NAD => NAD + PPi + AMP + L-Glutamate | cytosol | 6.3.5.1 | - | -
rxn02154: Deamino-NAD+ nucleotidohydrolase | H2O + Deamido-NAD => AMP + Nicotinate ribonucleotide | cytosol | 3.6.1.9, 3.6.1.22 | - | -
rxn02400: Nicotinate D-ribonucleotide phosphohydrolase | H2O + Nicotinate ribonucleotide => Phosphate + H+ + Nicotinate D-ribonucleoside | cytosol | 3.1.3.5 | - | -
rxn01670: Nicotinamide ribonucleotide phosphohydrolase | H2O + Nicotinamide ribonucleotide => Phosphate + H+ + N-Ribosylnicotinamide | cytosol | 3.1.3.5 | - | -
rxn00942: N-Ribosylnicotinamide ribohydrolase | H2O + N-Ribosylnicotinamide => H+ + D-Ribose + Nicotinamide | cytosol | 3.2.2.1 | - | -
rxn00077: ATP:NAD+ 2'-phosphotransferase | ATP + NAD => NADP + ADP | cytosol | 2.7.1.23 | - | -
rxn00083: NADPH:NAD+ oxidoreductase (B-specific) | NAD + NADPH <=> NADH + NADP | cytosol | 1.6.1.1, 1.6.1.2 | - | -
rxn00338: L-aspartate oxidase | O2 + L-Aspartate => H2O2 + H+ + Iminoaspartate | cytosol | 1.4.3.16 | - | -
rxn02988: quinolinate synthase | Glycerone-phosphate + Iminoaspartate => 2 H2O + Phosphate + H+ + Quinolinate | cytosol | 2.5.1.72 | - | -
rxn01261: nicotinate:NADP+ 6-oxidoreductase (hydroxylating) | NADPH + H+ + 6-Hydroxynicotinate => H2O + NADP + Niacin | cytosol | 1.17.1.5 | - | -
rxn02523: Pyrazinamidase | H2O + Maleamate => NH3 + Maleate | cytosol | 3.5.1.- | - | -
rxn05117: L-aspartate:NADP+ oxidoreductase (deaminating) | NADP + L-Aspartate => NADPH + 2 H+ + Iminoaspartate | cytosol | 1.4.1.21 | - | -
rxn05119: L-aspartate:NAD+ oxidoreductase (deaminating) | NAD + L-Aspartate => NADH + 2 H+ + Iminoaspartate | cytosol | 1.4.1.21 | - | -